One subsystem of EMBL GEMs Megasphaera massiliensis NP3, a genome-scale metabolic model of Megasphaera massiliensis NP3: 3 reactions and 1 gene.
The model file names no subsystems; reactions are grouped by the subsystem or pathway that their identifiers have in BiGG, VMH, KEGG or MetaCyc, so a group may be only a fragment of its pathway.

- ATP + Coenzyme A + Hexadecanoate (n-C16:0) → AMP + Palmitoyl-CoA (n-C16:0CoA) + Diphosphate in the cytosol. Fatty acid  CoA ligase  hexadecanoate (EC 6.2.1.3), encoded by WP_049917373.1.
- ATP + Coenzyme A + Hexadecenoate (n-C16:1) → AMP + Hexadecenoyl-CoA (n-C16:1CoA) + Diphosphate in the cytosol. Fatty acid  CoA ligase  hexadecenoate, encoded by WP_049917373.1.
- ATP + Coenzyme A + Octadecenoate (n-C18:1) → AMP + Octadecenoyl-CoA (n-C18:1CoA) + Diphosphate in the cytosol. Fatty acid  CoA ligase  octadecenoate, encoded by WP_049917373.1.

Subsystem: Fatty acid activation